De Novo Triacylglycerol Biosynthesis TG(14:0/18:1(11Z)/20:2(11Z,14Z)) (SMP0088082, PW089101)

Organism: Rattus norvegicus
Category: Metabolic

Description:
A triglyceride (TG, triacylglycerol, TAG, or triacylglyceride) is an ester derived from glycerol and three fatty acids. Triglycerides are the main constituents of body fat in humans and other animals, as well as vegetable fat. They are also present in the blood to enable the bidirectional transference of adipose fat and blood glucose from the liver, and are a major component of human skin oils (Wikipedia). De novo biosynthesis of triglycerides is also known as the phosphatidic acid pathway, and it is mainly associated with the liver and adipose tissue. All membrane-localized enzymes are coloured dark green in the image. First, dihydroxyacetone phosphate (or glycerone phosphate) from glycolysis is used by the cytosolic enzyme glycerol-3-phosphate dehydrogenase [NAD(+)] to synthesize sn-glycerol 3-phosphate. Second, the mitochondrial outer membrane enzyme glycerol-3-phosphate acyltransferase esterifies an acyl-group to the sn-1 position of sn-glycerol 3-phosphate to form 1-acyl-sn-glycerol 3-phosphate (lysophosphatidic acid or LPA). The next three steps are localized to the endoplasmic reticulum membrane. The enzyme 1-acyl-sn-glycerol-3-phosphate acyltransferase converts LPA into phosphatidic acid (1,2-diacyl-sn-glycerol 3-phosphate) by esterifying an acyl-group to the sn-2 position of the glycerol backbone. Next, magnesium-dependent phosphatidate phosphatase catalyzes the conversion of phosphatidic acid into diacylglycerol. Last, the enzyme diacylglycerol O-acyltransferase synthesizes triacylglycerol from diacylglycerol and a fatty acyl-CoA.

Steps:
1. NADH + Dihydroxyacetone phosphate + Hydrogen Ion => NAD + Glycerol 3-phosphate; catalysed by Glycerol-3-phosphate dehydrogenase [NAD(+)], cytoplasmic (Gpd1l)
2. Tetradecanoyl-CoA + Glycerol 3-phosphate => Coenzyme A + LPA(14:0/0:0); catalysed by Glycerol-3-phosphate acyltransferase 2, mitochondrial (Gpat2)
3. Transport: LPA(14:0/0:0) [Mitochondrial Outer Membrane] => LPA(14:0/0:0) [Endoplasmic Reticulum Membrane]
4. LPA(14:0/0:0) + cis-Vaccenoyl-CoA => Coenzyme A + PA(14:0/18:1(11Z)); catalysed by 1-acylglycerol-3-phosphate O-acyltransferase 1
5. Water + PA(14:0/18:1(11Z)) => DG(14:0/18:1(11Z)/0:0) + Phosphate; catalysed by Lipin 2
6. DG(14:0/18:1(11Z)/0:0) + Eicosadienoyl-CoA => Coenzyme A + TG(14:0/18:1(11Z)/20:2(11Z,14Z)); catalysed by Diacylglycerol O-acyltransferase (Dgat1)

Linked pathways:
Glycolysis via Dihydroxyacetone phosphate

Proteins:
Glycerol-3-phosphate dehydrogenase [NAD(+)] (Gpd1l, D3ZAP9); Glycerol-3-phosphate acyltransferase 2, mitochondrial (Gpat2, D3ZI76); 1-acylglycerol-3-phosphate O-acyltransferase 1; Lipin 2; Diacylglycerol O-acyltransferase 1 (Dgat1, Q9ERM3)

Metabolites:
Coenzyme A; DG(14:0/18:1(11Z)/0:0); Dihydroxyacetone phosphate; Eicosadienoyl-CoA; Glycerol 3-phosphate; Hydrogen Ion; LPA(14:0/0:0); NAD; NADH; PA(14:0/18:1(11Z)); Phosphate; TG(14:0/18:1(11Z)/20:2(11Z,14Z)); Tetradecanoyl-CoA; Water; cis-Vaccenoyl-CoA